One subsystem of 1_BLASTP (AuReMe/MeneVal), a genome-scale metabolic model of an organism or community that the file does not name: 8 reactions and 8 genes.
The model file names no subsystems; reactions are grouped by the subsystem or pathway that their identifiers have in BiGG, VMH, KEGG or MetaCyc, so a group may be only a fragment of its pathway.

- 2-C-methyl-D-erythritol 4-phosphate + CTP + H+ → diphosphate + 4-(cytidine 5'-diphospho)-2-C-methyl-D-erythritol in the cytosol. 2-C-methyl-D-erythritol 4-phosphate cytidylyltransferase, encoded by c3314.
- 4-(cytidine 5'-diphospho)-2-C-methyl-D-erythritol + ATP → 2-phospho-4-(cytidine 5'-diphospho)-2-C-methyl-D-erythritol + H+ + ADP in the cytosol. 4-diphosphocytidyl-2-C-methyl-D-erythritol kinase, encoded by c1666.
- 2-phospho-4-(cytidine 5'-diphospho)-2-C-methyl-D-erythritol → CMP + 2-C-methyl-D-erythritol-2,4-cyclodiphosphate in the cytosol. 2-C-methyl-D-erythritol 2,4-cyclodiphosphate synthase, encoded by c3313.
- a reduced flavodoxin + 2-C-methyl-D-erythritol-2,4-cyclodiphosphate → an oxidized flavodoxin + H2O + (E)-4-hydroxy-3-methylbut-2-en-1-yl diphosphate + H+ in the cytosol. 1-hydroxy-2-methyl-2-(E)-butenyl 4-diphosphate synthase, encoded by c3037.
- 2 a reduced ferredoxin [iron-sulfur] cluster + (E)-4-hydroxy-3-methylbut-2-en-1-yl diphosphate + 2 H+ → 2 an oxidized ferredoxin [iron-sulfur] cluster + isopentenyl diphosphate + H2O in the cytosol. IspH protein, encoded by (c1049) or (c0033).
- 2 H+ + 2 a reduced ferredoxin [iron-sulfur] cluster + (E)-4-hydroxy-3-methylbut-2-en-1-yl diphosphate → H2O + 2 an oxidized ferredoxin [iron-sulfur] cluster + prenyl diphosphate in the cytosol. IspH protein, encoded by (c1049) or (c0033).
- 2-C-methyl-D-erythritol 4-phosphate + NADP+ ⇌ NADPH + 1-deoxy-D-xylulose 5-phosphate + H+ in the cytosol. 1-Deoxy-D-xylulose-5-phosphate isomeroreductase, encoded by predicted_UTI89_C0188_vs_AE014075.1;predicted_EC042_0171_vs_AE014075.1;predicted_ECIAI1_0171_vs_AE014075.1;predicted_EcHS_A0175_vs_AE014075.1;predicted_LF82_0535_vs_AE014075.1.
- H+ + pyruvate + D-glyceraldehyde 3-phosphate → CO2 + 1-deoxy-D-xylulose 5-phosphate in the cytosol. 1-deoxy-D-xylulose 5-phosphate synthase, encoded by c0531.

Genes: c1666, c3314, predicted_UTI89_C0188_vs_AE014075.1;predicted_EC042_0171_vs_AE014075.1;predicted_ECIAI1_0171_vs_AE014075.1;predicted_EcHS_A0175_vs_AE014075.1;predicted_LF82_0535_vs_AE014075.1, c0531, c1049, c0033, c3037, c3313

Subsystem: methylerythritol phosphate pathway I